Folate biosynthesis - Flavobacterium psychrophilum JIP02/86
KEGG pathway fps00790
Organism: Flavobacterium psychrophilum JIP02/86 (Prokaryotes > Bacteria > Bacteroidota > Flavobacterium)
Derived from the reference map by orthology, which does not show that the pathway is active here.
Class: Metabolism > Metabolism of cofactors and vitamins

## Tetrahydrofolate biosynthesis, GTP => THF (module M00126, partly present)
1) GTP => Formamidopyrimidine nucleoside triphosphate. GTP + H2O <=> Formamidopyrimidine nucleoside triphosphate (R00428, EC 3.5.4.16). Catalysed by GTP cyclohydrolase IA: folE2 (FP0597), folE1 (FP0634).
2) Formamidopyrimidine nucleoside triphosphate => 2,5-Diaminopyrimidine nucleoside triphosphate. Formamidopyrimidine nucleoside triphosphate + H2O <=> 2,5-Diaminopyrimidine nucleoside triphosphate + Formate (R05046, EC 3.5.4.16). Catalysed by GTP cyclohydrolase IA: folE2, folE1.
3) 2,5-Diaminopyrimidine nucleoside triphosphate <=> 2,5-Diamino-6-(5'-triphosphoryl-3',4'-trihydroxy-2'-oxopentyl)-amino-4-oxopyrimidine (R05048, EC 3.5.4.16). Catalysed by GTP cyclohydrolase IA: folE2, folE1.
4) 2,5-Diamino-6-(5'-triphosphoryl-3',4'-trihydroxy-2'-oxopentyl)-amino-4-oxopyrimidine => 7,8-Dihydroneopterin 3'-triphosphate. 7,8-Dihydroneopterin 3'-triphosphate + H2O <=> 2,5-Diamino-6-(5'-triphosphoryl-3',4'-trihydroxy-2'-oxopentyl)-amino-4-oxopyrimidine (R04639, EC 3.5.4.16). Catalysed by GTP cyclohydrolase IA: folE2, folE1.
5) 7,8-Dihydroneopterin 3'-triphosphate => Dihydroneopterin phosphate. Reaction R04638. No gene is listed for this step.
6) Dihydroneopterin phosphate => 7,8-Dihydroneopterin. Reaction R04621. No gene is listed for this step.
7) 7,8-Dihydroneopterin => 6-(Hydroxymethyl)-7,8-dihydropterin. 7,8-Dihydroneopterin <=> Glycolaldehyde + 6-(Hydroxymethyl)-7,8-dihydropterin (R03504, EC 4.1.2.25). Catalysed by 7,8-dihydroneopterin aldolase/epimerase/oxygenase: folB (FP2493).
8) 6-(Hydroxymethyl)-7,8-dihydropterin => 6-Hydroxymethyl-7,8-dihydropterin diphosphate. Reaction R03503. No gene is listed for this step.
9) From the product of step 7: 6-(Hydroxymethyl)-7,8-dihydropterin => Dihydropteroate. 6-(Hydroxymethyl)-7,8-dihydropterin + 4-Aminobenzoate <=> Dihydropteroate + H2O (R03066, EC 2.5.1.15). Catalysed by dihydropteroate synthase: folP (FP1425).
10) From the product of step 8: 6-Hydroxymethyl-7,8-dihydropterin diphosphate => Dihydropteroate. 6-Hydroxymethyl-7,8-dihydropterin diphosphate + 4-Aminobenzoate <=> Diphosphate + Dihydropteroate (R03067, EC 2.5.1.15). Catalysed by dihydropteroate synthase: folP.
11) Dihydropteroate => Dihydrofolate. ATP + Dihydropteroate + L-Glutamate <=> ADP + Orthophosphate + Dihydrofolate (R02237, EC 6.3.2.12, 6.3.2.17). Catalysed by dihydrofolate synthase / folylpolyglutamate synthase: folC (FP0541).
12) Dihydrofolate <=> Tetrahydrofolate. Tetrahydrofolate + NAD+ <=> Dihydrofolate + NADH + H+ (R00936, EC 1.5.1.3). Catalysed by dihydrofolate reductase: dfrA (FP0328). Alternatively: Tetrahydrofolate + NADP+ <=> Dihydrofolate + NADPH + H+ (R00939, EC 1.5.1.3). Catalysed by dihydrofolate reductase: dfrA.

## PreQ1 biosynthesis, GTP => 7-Aminomethyl-7-deazaguanine (module M00988, partly present)
1) GTP => Formamidopyrimidine nucleoside triphosphate. Reaction R00428 (folE2, folE1), as in step 1 of module M00126.
2) Formamidopyrimidine nucleoside triphosphate => 2,5-Diaminopyrimidine nucleoside triphosphate. Reaction R05046 (folE2, folE1), as in step 2 of module M00126.
3) 2,5-Diaminopyrimidine nucleoside triphosphate => 2,5-Diamino-6-(5'-triphosphoryl-3',4'-trihydroxy-2'-oxopentyl)-amino-4-oxopyrimidine. Reaction R05048 (folE2, folE1), as in step 3 of module M00126.
4) 2,5-Diamino-6-(5'-triphosphoryl-3',4'-trihydroxy-2'-oxopentyl)-amino-4-oxopyrimidine => 7,8-Dihydroneopterin 3'-triphosphate. Reaction R04639 (folE2, folE1), as in step 4 of module M00126.
5) 7,8-Dihydroneopterin 3'-triphosphate => 6-Carboxy-5,6,7,8-tetrahydropterin. 7,8-Dihydroneopterin 3'-triphosphate + H2O <=> 6-Carboxy-5,6,7,8-tetrahydropterin + Acetaldehyde + Triphosphate (R09959, EC 4.1.2.50). Catalysed by 6-pyruvoyltetrahydropterin/6-carboxytetrahydropterin synthase: FP2248, ygcM (FP1791).
6) 6-Carboxy-5,6,7,8-tetrahydropterin => 7-Carboxy-7-carbaguanine. 6-Carboxy-5,6,7,8-tetrahydropterin <=> 7-Carboxy-7-carbaguanine + Ammonia (R10002, EC 4.3.99.3). Catalysed by 7-carboxy-7-deazaguanine synthase: ygcF (FP2200).
7) 7-Carboxy-7-carbaguanine => 7-Cyano-7-carbaguanine. Reaction R09978. No gene is listed for this step.
8) 7-Cyano-7-carbaguanine => 7-Aminomethyl-7-carbaguanine. Reaction R07605. No gene is listed for this step.

## Further reactions
* GTP => 2,5-Diamino-6-(5-phospho-D-ribosylamino)pyrimidin-4(3H)-one. GTP + 4 H2O <=> Formate + 2,5-Diamino-6-(5-phospho-D-ribosylamino)pyrimidin-4(3H)-one + 2 Orthophosphate (R00425, EC 3.5.4.25). Catalysed by 3,4-dihydroxy 2-butanone 4-phosphate synthase / GTP cyclohydrolase II: ribBA (FP1589).
* 7,8-Dihydroneopterin 3'-triphosphate => 6-Pyruvoyltetrahydropterin. 7,8-Dihydroneopterin 3'-triphosphate <=> 6-Pyruvoyltetrahydropterin + Triphosphate (R04286, EC 4.2.3.12). Catalysed by 6-pyruvoyltetrahydropterin/6-carboxytetrahydropterin synthase: FP2248, ygcM.
* 7,8-Dihydroneopterin => 7,8-Dihydroxanthopterin. 7,8-Dihydroneopterin + Oxygen <=> 7,8-Dihydroxanthopterin + Formate + Glycolaldehyde (R11037, EC 1.13.11.81). Catalysed by 7,8-dihydroneopterin aldolase/epimerase/oxygenase: folB.
* 7,8-Dihydroneopterin <=> 7,8-Dihydromonapterin (R11073, EC 5.1.99.8). Catalysed by 7,8-dihydroneopterin aldolase/epimerase/oxygenase: folB.
* Dihydrofolate <=> Folate. Dihydrofolate + NAD+ <=> Folate + NADH + H+ (R02235, EC 1.5.1.3). Catalysed by dihydrofolate reductase: dfrA.
* Folate => Tetrahydrofolate. Tetrahydrofolate + 2 NAD+ <=> Folate + 2 NADH + 2 H+ (R00937, EC 1.5.1.3). Catalysed by dihydrofolate reductase: dfrA.
* Tetrahydrofolate <=> THF-L-glutamate. ATP + Tetrahydrofolate + L-Glutamate <=> ADP + Orthophosphate + THF-L-glutamate (R00942, EC 6.3.2.17). Catalysed by dihydrofolate synthase / folylpolyglutamate synthase: folC.
* Folate => Tetrahydrofolate. Tetrahydrofolate + 2 NADP+ <=> Folate + 2 NADPH + 2 H+ (R00940, EC 1.5.1.3). Catalysed by dihydrofolate reductase: dfrA.
* Dihydrofolate <=> Folate. Dihydrofolate + NADP+ <=> Folate + NADPH + H+ (R02236, EC 1.5.1.3). Catalysed by dihydrofolate reductase: dfrA.
* Tetrahydrobiopterin => 4a-Hydroxytetrahydrobiopterin. L-Phenylalanine + Tetrahydrobiopterin + Oxygen <=> L-Tyrosine + 4a-Hydroxytetrahydrobiopterin (R07211, EC 1.14.16.1). Catalysed by phenylalanine-4-hydroxylase: phhA (FP1954).
* 7,8-Dihydrobiopterin => Tetrahydrobiopterin. Tetrahydrobiopterin + NADP+ <=> 7,8-Dihydrobiopterin + NADPH + H+ (R11765, EC 1.5.1.3). Catalysed by dihydrofolate reductase: dfrA.
* Chorismate => 4-Amino-4-deoxychorismate. Chorismate + L-Glutamine <=> 4-Amino-4-deoxychorismate + L-Glutamate (R01716, EC 2.6.1.85). Catalysed by para-aminobenzoate synthetase component I: pabB (FP1625).
* THF-polyglutamate <=> THF-polyglutamate. ATP + THF-polyglutamate(n) + L-Glutamate <=> ADP + Orthophosphate + THF-polyglutamate(n+1) (R04241, EC 6.3.2.17). Catalysed by dihydrofolate synthase / folylpolyglutamate synthase: folC.

## Compounds on the reference map, across all species
GTP; Tetrahydrofolate; 5-Phospho-alpha-D-ribose 1-diphosphate; 4-Hydroxybenzoate; Chorismate; Glycolaldehyde; Dihydrobiopterin; Tetrahydrobiopterin; Dihydrofolate; Folate; 4-Aminobenzoate; Sepiapterin; Dihydropteroate; 5,6,7,8-Tetrahydromethanopterin; 6-(Hydroxymethyl)-7,8-dihydropterin; 2,5-Diamino-6-(5-phospho-D-ribosylamino)pyrimidin-4(3H)-one; Pyrimidodiazepine; 7,8-Dihydrobiopterin; THF-polyglutamate; 6-Pyruvoyltetrahydropterin; 6-Lactoyl-5,6,7,8-tetrahydropterin; 6-Hydroxymethyl-7,8-dihydropterin diphosphate; 7,8-Dihydroneopterin; 7,8-Dihydroneopterin 3'-triphosphate; Formamidopyrimidine nucleoside triphosphate; 2,5-Diaminopyrimidine nucleoside triphosphate; Molybdopterin; Dihydroneopterin phosphate; Neopterin; 7,8-Dihydromethanopterin; 2,5-Diamino-6-(5'-triphosphoryl-3',4'-trihydroxy-2'-oxopentyl)-amino-4-oxopyrimidine; Biopterin; THF-L-glutamate; 4-Amino-4-deoxychorismate; 4a-Hydroxytetrahydrobiopterin; 7-Cyano-7-carbaguanine; 7-Aminomethyl-7-carbaguanine; Molybdoenzyme molybdenum cofactor; Precursor Z; Tetrahydrosarcinapterin; Adenylated molybdopterin; Guanylyl molybdenum cofactor; 6-Carboxy-5,6,7,8-tetrahydropterin; 7-Carboxy-7-carbaguanine; L-threo-Tetrahydrobiopterin; 4-(beta-D-Ribofuranosyl)aniline 5'-phosphate; N-[(7,8-Dihydropterin-6-yl)methyl]-4-(beta-D-ribofuranosyl)aniline 5'-phosphate; 7,8-Dihydroneopterin 2'-phosphate; 7,8-Dihydroneopterin 2',3'-cyclic phosphate; 5,6,7,8-Tetrahydromonapterin; 7,8-Dihydromonapterin; 7,8-Dihydroxanthopterin; 7,8-Dihydromonapterin 3'-triphosphate; 4-(beta-D-Ribofuranosyl)phenol 5'-phosphate; (8S)-3',8-Cyclo-7,8-dihydroguanosine 5'-triphosphate; Cytidylyl molybdenum cofactor; Thio-molybdenum cofactor; 6-(1'-Hydroxy-2'-oxopropyl)-tetrahydropterin

## Related pathways
* Purine metabolism; Benzoate degradation; Phenylalanine, tyrosine and tryptophan biosynthesis; One carbon pool by folate; Methane metabolism
